Porphyrin and chlorophyll metabolism in Subdoligranulum variabile DSM 15176
Subsystem of . (ModelSEED/MicrobiomeNotebooks), a genome-scale metabolic model of Subdoligranulum variabile DSM 15176. It holds 28 reactions and 18 genes.
The model file names no subsystems; reactions are grouped by the subsystem or pathway that their identifiers have in BiGG, VMH, KEGG or MetaCyc, so a group may be only a fragment of its pathway.

1. S-Adenosyl-L-methionine:precorrin-4 C20-methyltransferase, EC 2.1.1.130
   S-Adenosyl-L-methionine + Precorrin 2 ⇌ S-Adenosyl-homocysteine + H+ + Precorrin 3A  (cytosol)
   Genes: LNLACP_00745

2. cobalt-precorrin-4 methyltransferase, EC 2.1.1.133
   S-Adenosyl-L-methionine + Cobalt-precorrin 4 ⇌ S-Adenosyl-homocysteine + H+ + Cobalt-precorrin 5  (cytosol)
   Genes: LNLACP_00740

3. S-adenosyl-L-methionine:precorrin-4 C11 methyltransferase, EC 2.1.1.133
   S-Adenosyl-L-methionine + Precorrin 4 ⇌ S-Adenosyl-homocysteine + H+ + Precorrin 5  (cytosol)
   Genes: LNLACP_00740

4. S-adenosyl-L-methionine:cobalt-precorrin-5B (C1)-methyltransferase, EC 2.1.1.195
   S-Adenosyl-L-methionine + Cobalt-precorrin 5B ⇌ S-Adenosyl-homocysteine + H+ + Cobalt-precorrin 6  (cytosol)
   Genes: LNLACP_00750

5. S-Adenosyl-L-methionine:precorrin-3B C17-methyltransferase, EC 2.1.1.131
   S-Adenosyl-L-methionine + Precorrin 3B ⇌ S-Adenosyl-homocysteine + 2 H+ + Precorrin 4  (cytosol)
   Genes: LNLACP_00730

6. precorrin-3B C17-methyltransferase, EC 2.1.1.131
   S-Adenosyl-L-methionine + Cobalt-precorrin 3 ⇌ S-Adenosyl-homocysteine + Cobalt-precorrin 4  (cytosol)
   Genes: LNLACP_00730

7. rxn07588, EC 2.1.1.-, 2.1.1.132
   S-Adenosyl-L-methionine + Cobalt-precorrin 6B ⇌ S-Adenosyl-homocysteine + H+ + Cobalt-precorrin 7  (cytosol)
   Genes: LNLACP_00720

8. S-adenosyl-L-methionine:cobalt-factor-II C20-methyltransferase, EC 2.1.1.151
   S-Adenosyl-L-methionine + Cobalt-precorrin 2 ⇌ S-Adenosyl-homocysteine + H+ + Cobalt-factor III  (cytosol)
   Genes: LNLACP_00745

9. cobalt-precorrin 5A acylhydrolase, EC 3.7.1.12
   H2O + Cobalt-precorrin 5 ⇌ Acetaldehyde + Cobalt-precorrin 5B  (cytosol)
   Genes: LNLACP_00735 or LNLACP_00735

10. ATP:cob(I)yrinic acid-a,c-diamide Cobeta-adenosyltransferase, EC 2.5.1.17
   ATP + H+ + Cob(I)yrinate diamide → Triphosphate + Adenosyl cobyrinate diamide  (cytosol)
   Genes: LNLACP_14695

11. ATP:cob(I)alamin Co-beta-adenosyltransferase, EC 2.5.1.17
   ATP + Cbl ⇌ Calomide + Triphosphate  (cytosol)
   Genes: LNLACP_14695

12. Adenosylcobalamin 5'-phosphate synthase, EC 2.7.8.26
   alpha-Ribazole + Adenosylcobinamide-GDP ⇌ H+ + GMP + Calomide  (cytosol)
   Genes: LNLACP_00700

13. adenosylcobyric acid synthase (glutamine-hydrolysing), EC 6.3.5.10
   4 H2O + 4 ATP + 4 L-Glutamine + Adenosyl cobyrinate diamide → 4 ADP + 4 Phosphate + 4 L-Glutamate + 4 H+ + Adenosylcobyric acid  (cytosol)
   Genes: LNLACP_00675

14. adenosylcobyric acid:(R)-1-aminopropan-2-yl phosphate ligase, EC 6.3.1.10
   ATP + (R)-1-Aminopropan-2-yl phosphate + Adenosylcobyric acid → ADP + Phosphate + H+ + Adenosyl cobinamide phosphate  (cytosol)
   Genes: LNLACP_00685

15. Adenosyl cobinamide phosphate guanyltransferase, EC 2.7.7.62
   GTP + Adenosyl cobinamide phosphate → PPi + H+ + Adenosylcobinamide-GDP  (cytosol)
   Genes: LNLACP_00705

16. adenosylcobyric acid:(R)-1-aminopropan-2-ol ligase (ADP-forming), EC 6.3.1.10
   ATP + 1-Aminopropan-2-ol + Adenosylcobyric acid → ADP + Phosphate + H+ + Adenosyl cobinamide  (cytosol)
   Genes: LNLACP_00685

17. Adenosyl cobinamide kinase, EC 2.7.1.156
   ATP + Adenosyl cobinamide → ADP + H+ + Adenosyl cobinamide phosphate  (cytosol)
   Genes: LNLACP_00705

18. rxn04413, EC 2.7.1.156
   GTP + Adenosyl cobinamide → GDP + H+ + Adenosyl cobinamide phosphate  (cytosol)
   Genes: LNLACP_00705

19. L-threonine-O-3-phosphate carboxy-lyase, EC 4.1.1.81
   H+ + L-Threonine phosphate → CO2 + (R)-1-Aminopropan-2-yl phosphate  (cytosol)
   Genes: LNLACP_00680

20. precorrin-8X methylmutase, EC 5.4.1.2, 5.4.99.60
   2 H+ + Cobalt-precorrin 8 ⇌ Cobyrinate  (cytosol)
   Genes: LNLACP_00670

21. cobyrinate:L-glutamine amido-ligase (ADP-forming), EC 6.3.5.11
   2 H2O + 2 ATP + 2 L-Glutamine + Cobyrinate → 2 ADP + 2 Phosphate + 2 L-Glutamate + 2 H+ + Cob(II)yrinate diamide  (cytosol)
   Genes: LNLACP_00715

22. S-Adenosyl-L-methionine:1-precorrin-6Y C5,15-methyltransferase (C-12-decarboxylating), EC 2.1.1.132
   2 S-Adenosyl-L-methionine + Precorrin 6B → CO2 + 2 S-Adenosyl-homocysteine + 2 H+ + Precorrin 8  (cytosol)
   Genes: LNLACP_00720 or LNLACP_00720

23. Precorrin 8X 11,12-methylmutase, EC 5.4.1.2, 5.4.99.61
   3 H+ + Precorrin 8 ⇌ Hydrogenobyrinate  (cytosol)
   Genes: LNLACP_00670

24. sirohydrochlorin cobalt-lyase, EC 4.99.1.3
   Co2+ + Sirohydrochlorin ⇌ 2 H+ + Cobalt-precorrin 2  (cytosol)
   Genes: LNLACP_00755

25. ATP:cobinamide Cobeta-adenosyltransferase, EC 2.5.1.17
   ATP + H+ + Cobinamide → Triphosphate + Adenosyl cobinamide  (cytosol)
   Genes: LNLACP_14695

26. Nicotinate-nucleotide:dimethylbenzimidazole phospho-D-ribosyltransferase, EC 2.4.2.21
   Nicotinate ribonucleotide + Dimethylbenzimidazole ⇌ H+ + Niacin + alpha-Ribazole 5'-phosphate  (cytosol)
   Genes: LNLACP_00710

27. alpha-ribazole 5-phosphate phosphatase, EC 3.1.3.73
   H2O + alpha-Ribazole 5'-phosphate → Phosphate + alpha-Ribazole  (cytosol)
   Genes: LNLACP_08660

28. precorrin-6Y:NADP+ oxidoreductase, EC 1.3.1.54
   NADP + Precorrin 6B ⇌ NADPH + H+ + Precorrin 6A  (cytosol)
   Genes: LNLACP_00725 or LNLACP_00725

Genes: LNLACP_00740, LNLACP_00685, LNLACP_00745, LNLACP_14695, LNLACP_00680, LNLACP_00705, LNLACP_00675, LNLACP_00670, LNLACP_00735, LNLACP_00720, LNLACP_00755, LNLACP_00750, LNLACP_08660, LNLACP_00700, LNLACP_00730, LNLACP_00715, LNLACP_00710, LNLACP_00725